GCF_964063395.1_Pediococcus_parvulus_F2-sp2-RGJ_protein_gapfilled_noO2_appliedMedium (Shinzen31/models_gapfilled): Fructose and mannose metabolism
Organism: an organism or community that the file does not name
4 reactions and 5 genes.
The model file names no subsystems; reactions are grouped by the subsystem or pathway that their identifiers have in BiGG, VMH, KEGG or MetaCyc, so a group may be only a fragment of its pathway.

- D-fructose-1-phosphate <=> Glycerone-phosphate + D-Glyceraldehyde in the cytosol. D-Fructose 1-phosphate D-glyceraldehyde-3-phosphate-lyase (EC 4.1.2.13), encoded by WP_057784668.1.
- L-Sorbose + Protein N-pros-phosphohistidine <=> L-Sorbose 1P + Protein histidine in the cytosol. Protein-N(pai)-phosphohistidine:sugar N(pai)-phosphotransferase (EC 2.7.1.69), encoded by WP_057785013.1.
- D-mannose-6-phosphate <=> D-Mannose1-phosphate in the cytosol. D-Mannose 6-phosphate 1,6-phosphomutase (EC 5.4.2.8), encoded by WP_057784349.1.
- ATP + D-fructose-1-phosphate => ADP + H+ + D-fructose-1,6-bisphosphate in the cytosol. ATP:D-fructose-1-phosphate 6-phosphotransferase (EC 2.7.1.56), encoded by WP_260267023.1 and WP_367369517.1.